Mismatch repair - Chryseobacterium sp. 3008163
KEGG pathway chrs03430
Organism: Chryseobacterium sp. 3008163 (Prokaryotes > Bacteria > Bacteroidota > Chryseobacterium)
Genes are placed on KEGG's reference pathway by orthology. The organism may not use every step.
Only part of this genome's gene assignments is listed here.
Class: Genetic Information Processing > Replication and repair

Genes:
  ligA (EAG08_16335): NAD-dependent DNA ligase LigA [K01972; EC 6.5.1.2]
  dnaN (EAG08_18180): DNA polymerase III subunit beta [K02338; EC 2.7.7.7]
  holA (EAG08_02100): DNA polymerase III subunit delta [K02340; EC 2.7.7.7]
  EAG08_16650: DNA polymerase III subunit delta' [K02341; EC 2.7.7.7]
  EAG08_15120: 3'-5' exonuclease [K02342; EC 2.7.7.7]
  dnaX (EAG08_20265): DNA polymerase III subunit gamma/tau [K02343; EC 2.7.7.7]
  mutS (EAG08_10780): DNA mismatch repair protein MutS [K03555]
  EAG08_01785: hypothetical protein [K03601; EC 3.1.11.6]
  EAG08_01425: ATP-dependent helicase [K03657; EC 5.6.2.4]
  EAG08_15900: ATP-dependent DNA helicase [K03657; EC 5.6.2.4]
  recJ (EAG08_08695): single-stranded-DNA-specific exonuclease [K07462; EC 3.1.-.-]
